Sinorhizobium_meliloti_1021_SEED_model (diCenzo-GC/Tn-Core): Pentose and glucuronate interconversions
Organism: Sinorhizobium meliloti 1021
16 reactions and 21 genes.
The model file names no subsystems; reactions are grouped by the subsystem or pathway that their identifiers have in BiGG, VMH, KEGG or MetaCyc, so a group may be only a fragment of its pathway.

- D-Xylonate => H2O + 2-Dehydro-3-deoxy-D-xylonate in the cytosol_0. D-Xylonate hydro-lyase (EC 4.2.1.82), encoded by sma0235.
- ATP + L-Ribulose <=> L-ribulose-5-phosphate + ADP in the cytosol_0. ATP:L-ribulose 5-phosphotransferase (EC 2.7.1.16), encoded by smb20852.
- D-Galacturonate <=> D-Tagaturonate in the cytosol_0. D-Galacturonate ketol-isomerase (EC 5.3.1.12), encoded by smb21354.
- D-Altronate => 2-keto-3-deoxygluconate + H2O in the cytosol_0. D-Altronate hydro-lyase (EC 4.2.1.7), encoded by smc02776.
- D-Mannonate => 2-keto-3-deoxygluconate + H2O in the cytosol_0. D-mannonate hydro-lyase (EC 4.2.1.8), encoded by smb20446.
- ATP + D-Ribulose <=> D-Ribulose5-phosphate + ADP in the cytosol_0. ATP:D-ribulose 5-phosphotransferase (EC 2.7.1.47), encoded by smc01503 or smb20852 or smc01618.
- ATP + L-Lyxulose <=> ADP + L-Xylulose 1-phosphate in the cytosol_0. ATP:L-rhamnulose 1-phosphotransferase (EC 2.7.1.5), encoded by smb20489.
- D-Mannonate + NAD <=> H+ + D-Fructuronate + NADH in the cytosol_0. D-Mannonate:NAD+ 5-oxidoreductase (EC 1.1.1.57), encoded by smb20749.
- Glucuronate <=> D-Fructuronate in the cytosol_0. D-Glucuronate ketol-isomerase (EC 5.3.1.12), encoded by smb21354.
- 2,5-Dioxopentanoate + NADP + H2O => 2 H+ + 2-Oxoglutarate + NADPH in the cytosol_0. 2,5-dioxopentanoate:NADP+ 5-oxidoreductase (EC 1.2.1.26), encoded by smb20262 or smb20891.
- Xylose <=> D-Lyxulose in the cytosol_0. D-Xylose ketol-isomerase (EC 5.3.1.5), encoded by smc03163.
- ATP + D-Lyxulose <=> D-Xylulose5-phosphate + ADP in the cytosol_0. ATP:D-xylulose 5-phosphotransferase (EC 2.7.1.17), encoded by smc03164 or smc02334.
- NAD + Xylitol <=> H+ + D-Lyxulose + NADH in the cytosol_0. Xylitol:NAD+ 2-oxidoreductase (D-xylulose-forming) (EC 1.1.1.9), encoded by smc01992.
- NAD + D-Lyxitol <=> H+ + NADH + D-Lyxulose in the cytosol_0. D-arabinitol:NAD 4-oxidoreductase (EC 1.1.1.11), encoded by smc01500.
- Glucose-1-phosphate + UTP <=> UDP-glucose + PPi in the cytosol_0. UTP:alpha-D-glucose-1-phosphate uridylyltransferase (EC 2.7.7.9), encoded by smc04023 or smb20960.
- H2O + UDP-glucose + 2 NAD <=> 3 H+ + 2 NADH + UDPglucuronate in the cytosol_0. UDPglucose:NAD+ oxidoreductase (EC 1.1.1.22), encoded by smb21051 or smb21256 or smc02641.